Path2Models BMID000000142473: Porphyrin and chlorophyll metabolism
Organism: Amycolatopsis mediterranei S699
47 reactions and 39 genes.
The model assigns no subsystems; reactions are grouped by the KEGG pathway of their KEGG reaction, so a group may be only a fragment of its pathway. Arrows are two-way because the pipeline did not curate directions.

reaction | equation | compartment | EC | gene rule | PMID
protoheme IX farnesyltransferase | H2O + heme b + Farnesyl diphosphate <=> diphosphate(3-) + ferroheme o | intracellular | 2.5.1.- | AMES_2782 | -
R07412 | ferroheme o <=> heme a | intracellular | - | AMES_2795 | -
L-glutamate:tRNA(Glu) ligase (AMP-forming) | ATP + L-glutamate + tRNA(Glu) <=> diphosphate(3-) + AMP + L-glutamyl-tRNA(Glu) | intracellular | 6.1.1.17, 6.1.1.24 | AMES_4087 | -
L-glutamate-semialdehyde: NADP+ oxidoreductase(L-glutamyl-tRNA(Glu)-forming) | H(+) + NADPH + L-glutamyl-tRNA(Glu) <=> (S)-4-amino-5-oxopentanoic acid zwitterion + NADP(+) + tRNA(Glu) | intracellular | 1.2.1.70 | AMES_0479 | -
(S)-4-Amino-5-oxopentanoate 4,5-aminomutase | 5-aminolevulinate <=> (S)-4-amino-5-oxopentanoic acid zwitterion | intracellular | 5.4.3.8 | AMES_0493 or AMES_0558 | -
R05812 | H(+) + cobalt-precorrin-6A + NADPH <=> NADP(+) + cobalt-dihydro-precorrin 6 | intracellular | 1.3.1.54 | AMES_6950 | -
precorrin-6Y:NADP+ oxidoreductase | H(+) + H(+) + precorrin-6A + NADPH <=> NADP(+) + precorrin-6B | intracellular | 1.3.1.54 | AMES_6950 | -
S-Adenosyl-L-methionine:1-precorrin-6Y C5,15-methyltransferase (C-12-decarboxylating) | 2 H(+) + CO(2) + precorrin-8X(7-) + 2 S-adenosyl-L-homocysteine <=> 2 S-adenosyl-L-methionine + precorrin-6B | intracellular | 2.1.1.132 | AMES_6947 | -
coproporphyrinogen-III:S-adenosyl-L-methionine oxidoreductase(decarboxylating) | 2 CO(2) + 2 5'-deoxyadenosine + protoporphyrinogen(2-) + 2 L-methionine zwitterion <=> 2 S-adenosyl-L-methionine + coproporphyrinogen III(4-) | intracellular | 1.3.99.22 | AMES_5046 or AMES_6555 or AMES_2760 | -
S-adenosyl-L-methionine:uroporphyrin-III C-methyltransferase | H(+) + 2 S-adenosyl-L-homocysteine + dihydrosirohydrochlorin <=> 2 S-adenosyl-L-methionine + uroporphyrinogen III(8-) | intracellular | 2.1.1.107 | AMES_0481 or AMES_4940 | -
S-adenosyl-L-methionine:cobalt-factor-II C20-methyltransferase | H(+) + S-adenosyl-L-homocysteine + cobalt-factor III <=> S-adenosyl-L-methionine + cobalt-sirohydrochlorin | intracellular | 2.1.1.151 | AMES_6953 | -
R05809 | S-adenosyl-L-homocysteine + cobalt-precorrin 4 <=> S-adenosyl-L-methionine + cobalt-precorrin 3 | intracellular | 2.1.1.131 | AMES_6953 | -
cobalt-precorrin-4 methyltransferase | H(+) + S-adenosyl-L-homocysteine + cobalt-precorrin 5 <=> S-adenosyl-L-methionine + cobalt-precorrin 4 | intracellular | 2.1.1.133 | AMES_6948 | -
S-adenosyl-L-methionine:precorrin-4 C20-methyltransferase | H(+) + precorrin-3A(7-) + S-adenosyl-L-homocysteine <=> S-adenosyl-L-methionine + dihydrosirohydrochlorin | intracellular | 2.1.1.130 | AMES_6953 | -
S-adenosyl-L-methionine:precorrin-3B C17-methyltransferase | 2 H(+) + precorrin-4(8-) + S-adenosyl-L-homocysteine <=> precorrin-3B(7-) + S-adenosyl-L-methionine | intracellular | 2.1.1.131 | AMES_6953 | -
S-adenosyl-L-methionine:precorrin-4 C11 methyltransferase | H(+) + precorrin-5(8-) + S-adenosyl-L-homocysteine <=> precorrin-4(8-) + S-adenosyl-L-methionine | intracellular | 2.1.1.133 | AMES_6948 | -
R05219 | 2 H(+) + precorrin-6A + S-adenosyl-L-homocysteine + acetate <=> precorrin-5(8-) + S-adenosyl-L-methionine + H2O | intracellular | 2.1.1.152 | AMES_6793 | -
precorrin-3A,NADH:oxygen oxidoreductase (20-hydroxylating) | H(+) + NADH(2-) + precorrin-3A(7-) + dioxygen <=> precorrin-3B(7-) + H2O + NAD(+) | intracellular | 1.14.13.83 | AMES_6955 | -
S-Adenosyl-L-methionine:uroporphyrin-III C-methyltransferase | H(+) + NADH(2-) + sirohydrochlorin <=> NAD(+) + dihydrosirohydrochlorin | intracellular | 1.3.1.76, 2.1.1.107 | AMES_4940 | -
Uroporphyrinogen-III carboxy-lyase | 4 H(+) + uroporphyrinogen III(8-) <=> 4 CO(2) + coproporphyrinogen III(4-) | intracellular | 4.1.1.37 | AMES_2615 | -
Coproporphyrinogen:oxygen oxidoreductase(decarboxylating) | 2 H(+) + dioxygen + coproporphyrinogen III(4-) <=> 2 CO(2) + 2 H2O + protoporphyrinogen(2-) | intracellular | 1.3.3.3 | AMES_2760 or AMES_5046 or AMES_6555 | -
Uroporphyrinogen I carboxy-lyase | 4 H(+) + uroporphyrinogen I <=> 4 CO(2) + coproporphyrinogen I | intracellular | 4.1.1.37 | AMES_2615 | -
protoporphyrinogen-IX:oxygen oxidoreductase | 3 hydrogen peroxide + Protoporphyrin <=> protoporphyrinogen(2-) + 3 dioxygen | intracellular | 1.3.3.4 | AMES_2616 or AMES_4107 | -
Hemoglobin:oxygen oxidoreductase (alpha-methylene-oxydizing, hydroxylating) | Fe(3+) + 3 H2O + carbon monoxide(1+) + biliverdin(2-) + FAD + globin <=> FADH2 + 3 dioxygen + hemoglobin | intracellular | 1.14.99.3 | AMES_8347 | -
protoporphyrinogen IX:menaquinone oxidoreductase | Protoporphyrin + 3 Menaquinol <=> protoporphyrinogen(2-) + 3 Menaquinone | intracellular | 1.3.5.3 | AMES_4107 or AMES_2616 | -
Hydroxymethylbilane hydro-lyase(cyclizing) | H2O + uroporphyrinogen III(8-) <=> preuroporphyrinogen(8-) | intracellular | 4.2.1.75 | AMES_0481 or AMES_1119 or AMES_1124 | -
porphobilinogen:(4-[2-carboxyethyl]-3-[carboxymethyl]pyrrol-2-yl)methyltransferase (hydrolysing) | H2O + 4 porphobilinogen(1-) <=> 4 NH4(+) + preuroporphyrinogen(8-) | intracellular | 2.5.1.61, 4.2.1.24, 4.3.1.8 | AMES_0480 | -
R05222 | H(+) + GTP + adenosylcobinamide phosphate(1-) <=> diphosphate(3-) + adenosylcobinamide-GDP | intracellular | 2.7.7.62 | AMES_6938 | -
R05223 | H(+) + GMP(3-) + adenosylcobalamin <=> adenosylcobinamide-GDP + alpha-ribazole | intracellular | 2.7.8.26 | AMES_6940 | -
protoheme ferro-lyase (protoporphyrin-forming) | 2 H(+) + heme b <=> Fe(2+) + Protoporphyrin | intracellular | 4.99.1.1 | AMES_4878 | -
S-Adenosyl-L-methionine:uroporphyrin-III C-methyltransferase | H(+) + 2 H(+) + siroheme <=> Fe(2+) + sirohydrochlorin | intracellular | 4.99.1.4 | AMES_4940 | -
Magnesium-protoporphyrin IX chelatase | H2O + ATP + Mg(2+) + Protoporphyrin <=> 3 H(+) + ADP + phosphate + Mg-protoporphyrin | intracellular | 6.6.1.1 | AMES_4875 or AMES_6946 | -
5-aminolevulinate hydro-lyase (adding 5-aminolevulinate and cyclizing; porphobilinogen-forming) | H(+) + 2 H2O + porphobilinogen(1-) <=> 2 5-aminolevulinate | intracellular | 4.2.1.24 | AMES_0484 | -
Precorrin 8X 11,12-methylmutase | H(+) + precorrin-8X(7-) <=> hydrogenobyrinate | intracellular | 5.4.1.2 | AMES_6954 | -
R05224 | 2 H2O + 2 ATP + 2 L-glutamine zwitterion + hydrogenobyrinate <=> 2 H(+) + 2 ADP + 2 L-glutamate + 2 phosphate + hydrogenobyrinate a,c-diamide | intracellular | 6.3.5.9 | AMES_6944 | -
cobyrinate:L-glutamine amido-ligase (ADP-forming) | 2 H(+) + 2 ADP + 2 L-glutamate + 2 phosphate + cob(II)yrinic acid a,c diamide(4-) <=> cob(II)yrinate(6-) + 2 H2O + 2 ATP + 2 L-glutamine zwitterion | intracellular | 6.3.5.11 | AMES_6944 | -
R05814 | cob(II)yrinate(6-) <=> cobalt-precorrin-8X | intracellular | 5.4.1.2 | AMES_6954 | -
R05225 | 4 H(+) + 4 ADP + adenosylcobyrate + 4 L-glutamate + 4 phosphate <=> adenosylcob(III)yrinate a,c-diamide + 4 H2O + 4 ATP + 4 L-glutamine zwitterion | intracellular | 6.3.5.10 | AMES_6936 | -
ATP:cob(I)yrinic acid-a,c-diamide Cobeta-adenosyltransferase | H(+) + ATP + Cob(I)yrinate a,c diamide <=> adenosylcob(III)yrinate a,c-diamide + triphosphate(4-) | intracellular | 2.5.1.17 | AMES_6945 | -
ATP:cobinamide Cobeta-adenosyltransferase | H(+) + cob(I)inamide + ATP <=> triphosphate(4-) + adenosylcobinamide | intracellular | 2.5.1.17 | AMES_6945 | -
R05221 | H(+) + ADP + adenosylcobinamide phosphate(1-) <=> ATP + adenosylcobinamide | intracellular | 2.7.1.156 | AMES_6938 | -
R06558 | H(+) + GTP + adenosylcobinamide <=> H(+) + GDP(2-) + adenosylcobinamide phosphate(1-) | intracellular | 2.7.1.156 | AMES_6938 | -
adenosylcobyric acid:(R)-1-aminopropan-2-yl phosphate ligase | H(+) + ADP + adenosylcobinamide phosphate(1-) + phosphate <=> (R)-1-ammoniopropan-2-yl phosphate(1-) + ATP + adenosylcobyrate | intracellular | 6.3.1.10 | AMES_1158 or AMES_6937 | -
adenosylcobyric acid:(R)-1-aminopropan-2-ol ligase (ADP-forming) | H(+) + adenosylcobinamide + ADP + phosphate <=> (2R)-2-hydroxypropylammonium + ATP + adenosylcobyrate | intracellular | 6.3.1.10 | AMES_1158 or AMES_6937 | -
adenosylcobinamide amidohydrolase | H2O + adenosylcobinamide <=> (2R)-2-hydroxypropylammonium + adenosylcobyrate | intracellular | 3.5.1.90 | AMES_1158 or AMES_6937 | -
hydrogenobyrinic-acid-a,c-diamide:cobalt cobalt-ligase (ADP-forming) | H2O + ATP + Co(2+) + hydrogenobyrinate a,c-diamide <=> 3 H(+) + ADP + phosphate + cob(II)yrinic acid a,c diamide(4-) | intracellular | 6.6.1.2 | AMES_6961 | -
Nicotinate-nucleotide:dimethylbenzimidazole phospho-D-ribosyltransferase | H(+) + alpha-ribazole 5'-phosphate(2-) + nicotinate <=> 5,6-dimethylbenzimidazole + nicotinate beta-D-ribonucleotide | intracellular | 2.4.2.21 | AMES_2160 or AMES_6939 | -

Genes: AMES_5046, AMES_6555, AMES_2760, AMES_2782, AMES_4878, AMES_4875, AMES_6946, AMES_2616, AMES_4107, AMES_2615, AMES_0481, AMES_1119, AMES_1124, AMES_4940, AMES_0480, AMES_0484, AMES_0493, AMES_0558, AMES_0479, AMES_4087, AMES_6953, AMES_6948, AMES_6950, AMES_6955, AMES_6793, AMES_6954, AMES_6944, AMES_6961, AMES_6945, AMES_6936, AMES_6938, AMES_6940, AMES_2160, AMES_6939, AMES_2795, AMES_1158, AMES_6937, AMES_6947, AMES_8347